Histidine metabolism in Faecalibacterium prausnitzii 7 (metagenomic species pangenome msp_0265)
Subsystem of Gut microbiome atlas model msp_0265, a genome-scale metabolic model of Faecalibacterium prausnitzii 7 (metagenomic species pangenome msp_0265). It holds 10 reactions.
The model file names no subsystems; reactions are grouped by the subsystem or pathway that their identifiers have in BiGG, VMH, KEGG or MetaCyc, so a group may be only a fragment of its pathway.

1. 1-(5-Phospho-D-ribosyl)-ATP:pyrophosphate phosphoribosyl-transferase (rxn00789), EC 2.4.2.17
   ATP + PRPP => PPi + Phosphoribosyl-ATP  (cytosol)

2. Phosphoribosyl-ATP pyrophosphohydrolase (rxn02834), EC 3.6.1.31
   H2O + Phosphoribosyl-ATP => PPi + Phosphoribosyl-AMP  (cytosol)

3. 1-(5-phospho-D-ribosyl)-AMP 1,6-hydrolase (rxn02835), EC 3.5.4.19
   H2O + Phosphoribosyl-AMP <=> phosphoribosylformiminoaicar-phosphate  (cytosol)

4. N-(5'-Phospho-D-ribosylformimino)-5-amino-1- (rxn03175), EC 5.3.1.16
   phosphoribosylformiminoaicar-phosphate <=> phosphoribulosylformimino-AICAR-phosphate  (cytosol)

5. Imidazole-glycerol-3-phosphate synthase (rxn03135), EC 2.4.2.-, 4.1.3.-, 4.3.2.10
   L-Glutamine + phosphoribulosylformimino-AICAR-phosphate => L-Glutamate + H+ + D-erythro-imidazol-glycerol-phosphate + AICAR  (cytosol)

6. 5-Formiminotetrahydrofolate:L-glutamate N-formiminotransferase (rxn01641), EC 2.1.2.5
   L-Glutamate + 5-Formiminotetrahydrofolate <=> Tetrahydrofolate + N-Formimino-L-glutamate  (cytosol)

7. 5-Amino-2-oxopentanoate:2-oxoglutarate aminotransferase (rxn02320), EC 2.6.1.9
   2-Oxoglutarate + L-histidinol-phosphate <=> L-Glutamate + imidazole acetol-phosphate  (cytosol)

8. D-erythro-1-(Imidazol-4-yl)glycerol 3-phosphate hydro-lyase (rxn02473), EC 4.2.1.19
   D-erythro-imidazol-glycerol-phosphate => H2O + imidazole acetol-phosphate  (cytosol)

9. 4-imidazolone-5-propanoate amidohydrolase (rxn01642), EC 3.5.2.7
   H2O + 4-Imidazolone-5-propanoate => N-Formimino-L-glutamate  (cytosol)

10. L-Histidinol-phosphate phosphohydrolase (rxn02160), EC 3.1.3.15
   H2O + L-histidinol-phosphate => Phosphate + H+ + L-Histidinol  (cytosol)